Path2Models BMID000000141042: Galactose metabolism
Organism: Pseudomonas fluorescens F113
13 reactions and 18 genes.
The model assigns no subsystems; reactions are grouped by the KEGG pathway of their KEGG reaction, so a group may be only a fragment of its pathway. Arrows are two-way because the pipeline did not curate directions.

1. alpha-D-Glucose 1-phosphate 1,6-phosphomutase (MNXR34277_i), EC 5.4.2.10, 5.4.2.2, 5.4.2.5, 5.4.2.6, 5.4.2.8
   alpha-D-glucose 6-phosphate(2-) <=> alpha-D-glucose 1-phosphate(2-)  (intracellular)
   Genes: PSF113_2773 or PSF113_5762 or MetaCyc_GJXA_2794_MONOMER
   KEGG R00959

2. UTP:alpha-D-glucose-1-phosphate uridylyltransferase (MNXR37123_i), EC 2.7.7.9
   H(+) + diphosphate(3-) + UDP-D-glucose(2-) <=> H(+) + UTP (3-) + alpha-D-glucose 1-phosphate(2-)  (intracellular)
   Genes: PSF113_2312
   KEGG R00289

3. UDP-glucose:alpha-D-galactose-1-phosphate uridylyltransferase (MNXR56013_i), EC 2.7.7.12
   alpha-D-galactose 1-phosphate(2-) + UDP-D-glucose(2-) <=> alpha-D-glucose 1-phosphate(2-) + UDP-alpha-D-galactose  (intracellular)
   KEGG R00955

4. UDP-glucose 4-epimerase (MNXR55998_i), EC 5.1.3.2
   UDP-D-glucose(2-) <=> UDP-alpha-D-galactose  (intracellular)
   Genes: PSF113_5251 or MetaCyc_GJXA_1558_MONOMER or MetaCyc_GJXA_1671_MONOMER or MetaCyc_GJXA_2374_MONOMER or MetaCyc_GJXA_5285_MONOMER
   KEGG R00291

5. ATP:alpha-D-glucose 6-phosphotransferase (MNXR14890_i), EC 2.7.1.1, 2.7.1.2
   H(+) + alpha-D-glucose 6-phosphate(2-) + ADP <=> ATP + alpha-D-glucose  (intracellular)
   Genes: PSF113_1279
   KEGG R01786

6. alpha-D-Glucose 6-phosphate phosphohydrolase (MNXR14892_i), EC 3.1.3.9
   H2O + alpha-D-glucose 6-phosphate(2-) <=> phosphate + alpha-D-glucose  (intracellular)
   Genes: PSF113_1279
   KEGG R01788

7. 2-dehydro-3-deoxy-D-galactonate-6-phosphate D-glyceraldehyde-3-phosphate-lyase (pyruvate-forming) (MNXR33277_i), EC 4.1.2.21
   pyruvate + D-glyceraldehyde 3-phosphate <=> 6-phosphonato-2-dehydro-3-deoxy-D-galactate(3-)  (intracellular)
   Genes: PSF113_4123 or MetaCyc_GJXA_4150_MONOMER
   KEGG R01064

8. ATP:2-dehydro-3-deoxy-galactonokinase (MNXR33792_i), EC 2.7.1.58
   H(+) + ADP + 6-phosphonato-2-dehydro-3-deoxy-D-galactate(3-) <=> 2-dehydro-3-deoxy-D-galactonate + ATP  (intracellular)
   Genes: PSF113_4124 or MetaCyc_GJXA_4151_MONOMER
   KEGG R03387

9. D-Galactonate hydro-lyase (MNXR2500_i), EC 4.2.1.6
   D-galactonate <=> 2-dehydro-3-deoxy-D-galactonate + H2O  (intracellular)
   Genes: PSF113_4122 or MetaCyc_GJXA_4149_MONOMER
   KEGG R03033

10. Stachyose fructohydrolase (MNXR59507_i), EC 3.2.1.26
   stachyose + H2O <=> beta-D-fructofuranose + manninotriose  (intracellular)
   Genes: PSF113_2507
   KEGG R03635, R06101

11. Raffinose fructohydrolase (MNXR55876_i), EC 3.2.1.26
   H2O + raffinose <=> melibiose + beta-D-fructofuranose  (intracellular)
   Genes: PSF113_2507
   KEGG R02410, R06100

12. D-Galactose:NAD+ 1-oxidoreductase (MNXR35561_i), EC 1.1.1.48
   H(+) + NADH(2-) + D-galactono-1,4-lactone <=> NAD(+) + D-galactopyranose  (intracellular)
   Genes: PSF113_3188
   KEGG R01094

13. D-Galactose:NADP+ 1-oxidoreductase (MNXR35563_i), EC 1.1.1.120, 1.1.1.48
   H(+) + D-galactono-1,4-lactone + NADPH <=> NADP(+) + D-galactopyranose  (intracellular)
   Genes: PSF113_3188
   KEGG R01097